A KEGG organism pathway
Organism: Moniliophthora perniciosa (Eukaryotes > Fungi > Basidiomycetes > Agaricomycetes) (part 1 of 2)
The steps and any description are KEGG's general ones. This genome's genes are matched to them by orthology.

## Reaction sequence 1 (genes listed for only part of it)
1) trans,trans-Farnesyl diphosphate <=> Presqualene diphosphate. 2 trans,trans-Farnesyl diphosphate <=> Diphosphate + Presqualene diphosphate (R00702, EC 2.5.1.21). Catalysed by farnesyl-diphosphate farnesyltransferase: MPER_08376, MPER_11859.
2) Presqualene diphosphate <=> Squalene. Presqualene diphosphate + NADPH + H+ <=> Diphosphate + Squalene + NADP+ (R02872, EC 2.5.1.21). Catalysed by farnesyl-diphosphate farnesyltransferase: MPER_08376, MPER_11859.
3) Squalene <=> (S)-2,3-Epoxysqualene. Reaction R02874. No gene is listed for this step.
4) (S)-2,3-Epoxysqualene <=> Lanosterol (R03199, EC 5.4.99.7). Catalysed by lanosterol synthase: MPER_02146, MPER_03149.
5) Lanosterol <=> 4,4-Dimethyl-5alpha-cholesta-8,14,24-trien-3beta-ol. Lanosterol + 3 [Reduced NADPH---hemoprotein reductase] + 3 Oxygen <=> 4,4-Dimethyl-5alpha-cholesta-8,14,24-trien-3beta-ol + Formate + 3 [Oxidized NADPH---hemoprotein reductase] + 4 H2O (R05640, EC 1.14.14.154). Catalysed by sterol 14alpha-demethylase: MPER_03805.
6) 4,4-Dimethyl-5alpha-cholesta-8,14,24-trien-3beta-ol <=> 14-Demethyllanosterol. 14-Demethyllanosterol + NADP+ <=> 4,4-Dimethyl-5alpha-cholesta-8,14,24-trien-3beta-ol + NADPH + H+ (R05639, EC 1.3.1.70). Catalysed by Delta14-sterol reductase: MPER_02838, MPER_08494.
7) 14-Demethyllanosterol <=> 4alpha-Methylzymosterol-4-carboxylate. Reaction R07509. No gene is listed for this step.
8) 4alpha-Methylzymosterol-4-carboxylate <=> 3-Keto-4-methylzymosterol. 4alpha-Methylzymosterol-4-carboxylate + NADP+ <=> 3-Keto-4-methylzymosterol + NADPH + H+ + CO2 (R07494, EC 1.1.1.170). Catalysed by sterol-4alpha-carboxylate 3-dehydrogenase (decarboxylating): MPER_10147.
9) 3-Keto-4-methylzymosterol <=> 4alpha-Methylzymosterol. Reaction R07495. No gene is listed for this step.
10) 4alpha-Methylzymosterol <=> 4alpha-Carboxy-5alpha-cholesta-8,24-dien-3beta-ol. Reaction R12403. No gene is listed for this step.
11) 4alpha-Carboxy-5alpha-cholesta-8,24-dien-3beta-ol <=> Zymosterone. 4alpha-Carboxy-5alpha-cholesta-8,24-dien-3beta-ol + NADP+ <=> Zymosterone + NADPH + H+ + CO2 (R12404, EC 1.1.1.170). Catalysed by sterol-4alpha-carboxylate 3-dehydrogenase (decarboxylating): MPER_10147.
12) Zymosterone <=> Zymosterol. Reaction R12405. No gene is listed for this step.
13) Zymosterol <=> Fecosterol. Reaction R04427. No gene is listed for this step.
14) Fecosterol <=> Episterol (R07497). Catalysed by C-8 sterol isomerase: MPER_04697.
15) Episterol <=> 5-Dehydroepisterol. Reaction R07491. No gene is listed for this step.
16) 5-Dehydroepisterol <=> Ergosta-5,7,22,24(28)-tetraen-3beta-ol. Reaction R07506. No gene is listed for this step.
17) Ergosta-5,7,22,24(28)-tetraen-3beta-ol <=> Ergosterol. Ergosterol + NADP+ <=> Ergosta-5,7,22,24(28)-tetraen-3beta-ol + NADPH + H+ (R05641, EC 1.3.1.71). Catalysed by Delta24(24(1))-sterol reductase: MPER_11639.
18) Ergosterol => Vitamin D2. Ergosterol + hn <=> Vitamin D2 (R03677). Non-enzymatic.

## Reaction sequence 2 (genes listed for only part of it)
1) L-Glutamate <=> L-Glutamyl-tRNA(Glu). Reaction R05578. No gene is listed for this step.
2) L-Glutamyl-tRNA(Glu) <=> (S)-4-Amino-5-oxopentanoate. Reaction R04109. No gene is listed for this step.
3) (S)-4-Amino-5-oxopentanoate <=> 5-Aminolevulinate. Reaction R02272. No gene is listed for this step.
4) 5-Aminolevulinate <=> Porphobilinogen. 2 5-Aminolevulinate <=> Porphobilinogen + 2 H2O (R00036, EC 4.2.1.24). Catalysed by porphobilinogen synthase: MPER_04561.
5) Porphobilinogen <=> Hydroxymethylbilane. 4 Porphobilinogen + H2O <=> Hydroxymethylbilane + 4 Ammonia (R00084, EC 2.5.1.61). Catalysed by hydroxymethylbilane synthase: MPER_12057.
6) Hydroxymethylbilane <=> Uroporphyrinogen III. Reaction R03165. No gene is listed for this step.
7) Uroporphyrinogen III <=> Coproporphyrinogen III. Uroporphyrinogen III <=> Coproporphyrinogen III + 4 CO2 (R03197, EC 4.1.1.37). Catalysed by uroporphyrinogen decarboxylase: MPER_03269.
8) Coproporphyrinogen III <=> Protoporphyrinogen IX. Coproporphyrinogen III + Oxygen <=> Protoporphyrinogen IX + 2 CO2 + 2 H2O (R03220, EC 1.3.3.3). Catalysed by coproporphyrinogen III oxidase: MPER_06868.
9) Protoporphyrinogen IX <=> Protoporphyrin. Protoporphyrinogen IX + 3 Oxygen <=> Protoporphyrin + 3 Hydrogen peroxide (R03222, EC 1.3.3.4). Catalysed by protoporphyrinogen/coproporphyrinogen III oxidase: MPER_12747.
10) Protoporphyrin <=> Heme. Reaction R00310. No gene is listed for this step.

## Reaction sequence 3 (genes listed for only part of it)
1) L-Glutamyl-tRNA(Glu) <=> (S)-4-Amino-5-oxopentanoate. Reaction R04109. No gene is listed for this step.
2) (S)-4-Amino-5-oxopentanoate <=> 5-Aminolevulinate. Reaction R02272. No gene is listed for this step.
3) 5-Aminolevulinate <=> Porphobilinogen. Reaction R00036 (MPER_04561), as in step 4 of reaction sequence 2.
4) Porphobilinogen <=> Hydroxymethylbilane. Reaction R00084 (MPER_12057), as in step 5 of reaction sequence 2.
5) Hydroxymethylbilane <=> Uroporphyrinogen III. Reaction R03165. No gene is listed for this step.
6) Uroporphyrinogen III <=> Precorrin 2. 2 S-Adenosyl-L-methionine + Uroporphyrinogen III <=> 2 S-Adenosyl-L-homocysteine + Precorrin 2 (R03194, EC 2.1.1.107). Catalysed by uroporphyrin-III C-methyltransferase: MPER_04438.
7) Precorrin 2 <=> Sirohydrochlorin. Precorrin 2 + NAD+ <=> Sirohydrochlorin + NADH + H+ (R03947, EC 1.3.1.76). Catalysed by precorrin-2 dehydrogenase / sirohydrochlorin ferrochelatase: MPER_06565.
8) Sirohydrochlorin <=> Siroheme. Siroheme + 2 H+ <=> Fe2+ + Sirohydrochlorin (R02864, EC 4.99.1.4). Catalysed by precorrin-2 dehydrogenase / sirohydrochlorin ferrochelatase: MPER_06565.

## Reaction sequence 4 (genes listed for only part of it)
1) L-Valine <=> 3-Methyl-2-oxobutanoic acid. Reaction R01214. No gene is listed for this step.
2) 3-Methyl-2-oxobutanoic acid <=> 2-Dehydropantoate. 5,10-Methylenetetrahydrofolate + 3-Methyl-2-oxobutanoic acid + H2O <=> Tetrahydrofolate + 2-Dehydropantoate (R01226, EC 2.1.2.11). Catalysed by 3-methyl-2-oxobutanoate hydroxymethyltransferase: MPER_10453.
3) 2-Dehydropantoate <=> (R)-Pantoate. (R)-Pantoate + NADP+ <=> 2-Dehydropantoate + NADPH + H+ (R02472, EC 1.1.1.169). Catalysed by 2-dehydropantoate 2-reductase: MPER_02735, MPER_06695.
4) New starting compound: L-Aspartate <=> beta-Alanine. L-Aspartate <=> beta-Alanine + CO2 (R00489, EC 4.1.1.15). Catalysed by glutamate decarboxylase: MPER_10570.
5) (R)-Pantoate + beta-Alanine <=> Pantothenate. ATP + (R)-Pantoate + beta-Alanine <=> AMP + Diphosphate + Pantothenate (R02473, EC 6.3.2.1). Catalysed by pantoate--beta-alanine ligase: MPER_03525.

## Reaction sequence 5
1) Dimethylallyl diphosphate + Isopentenyl diphosphate <=> Geranyl diphosphate. Dimethylallyl diphosphate + Isopentenyl diphosphate <=> Diphosphate + Geranyl diphosphate (R01658, EC 2.5.1.1). Catalysed by geranylgeranyl diphosphate synthase, type III: MPER_09404, MPER_09805, MPER_10640.
2) Geranyl diphosphate + Isopentenyl diphosphate <=> trans,trans-Farnesyl diphosphate. Geranyl diphosphate + Isopentenyl diphosphate <=> Diphosphate + trans,trans-Farnesyl diphosphate (R02003, EC 2.5.1.10). Catalysed by geranylgeranyl diphosphate synthase, type III: MPER_09404, MPER_09805, MPER_10640.
3) trans,trans-Farnesyl diphosphate + Isopentenyl diphosphate <=> Geranylgeranyl diphosphate. trans,trans-Farnesyl diphosphate + Isopentenyl diphosphate <=> Diphosphate + Geranylgeranyl diphosphate (R02061, EC 2.5.1.29). Catalysed by geranylgeranyl diphosphate synthase, type III: MPER_09404, MPER_09805, MPER_10640.

## Reaction sequence 6 (genes listed for only part of it)
1) Ammonia <=> L-Glutamine. ATP + L-Glutamate + Ammonia <=> ADP + Orthophosphate + L-Glutamine (R00253, EC 6.3.1.2). Catalysed by glutamine synthetase: MPER_11339.
2) L-Glutamine <=> Carbamoyl phosphate. Reaction R00575. No gene is listed for this step.
3) Carbamoyl phosphate <=> L-Citrulline. Carbamoyl phosphate + L-Ornithine <=> Orthophosphate + L-Citrulline (R01398, EC 2.1.3.3). Catalysed by ornithine carbamoyltransferase: MPER_05221.
4) L-Citrulline <=> N-(L-Arginino)succinate. ATP + L-Citrulline + L-Aspartate <=> AMP + Diphosphate + N-(L-Arginino)succinate (R01954, EC 6.3.4.5). Catalysed by argininosuccinate synthase: MPER_08828.
5) N-(L-Arginino)succinate <=> L-Arginine. Reaction R01086. No gene is listed for this step.
6) L-Arginine <=> CO2 + Ammonia. Reaction R13308. No gene is listed for this step.

## Reaction sequence 7 (genes listed for only part of it)
1) 3-Methyl-2-oxobutanoic acid + Acetyl-CoA <=> alpha-Isopropylmalate. alpha-Isopropylmalate + CoA <=> Acetyl-CoA + 3-Methyl-2-oxobutanoic acid + H2O (R01213, EC 2.3.3.13). Catalysed by 2-isopropylmalate synthase: MPER_04190, MPER_06134, MPER_06159.
2) alpha-Isopropylmalate <=> (2R,3S)-3-Isopropylmalate. Reaction R03968 then R04001. No gene is listed for this step.
3) (2R,3S)-3-Isopropylmalate => 4-Methyl-2-oxopentanoate. (2R,3S)-3-Isopropylmalate + NAD+ <=> (2S)-2-Isopropyl-3-oxosuccinate + NADH + H+ (R04426, EC 1.1.1.85). Catalysed by 3-isopropylmalate dehydrogenase: MPER_02541. Then: 4-Methyl-2-oxopentanoate + CO2 <=> (2S)-2-Isopropyl-3-oxosuccinate (R01652). Non-enzymatic.

## Further reactions
- Obtusifoliol <=> 4alpha-Methyl-5alpha-ergosta-8,14,24(28)-trien-3beta-ol. Obtusifoliol + 3 [Reduced NADPH---hemoprotein reductase] + 3 Oxygen <=> 4alpha-Methyl-5alpha-ergosta-8,14,24(28)-trien-3beta-ol + Formate + 3 [Oxidized NADPH---hemoprotein reductase] + 4 H2O (R05731, EC 1.14.14.154). Catalysed by sterol 14alpha-demethylase: MPER_03805.
- 4alpha-Methyl-5alpha-ergosta-8,14,24(28)-trien-3beta-ol <=> 4alpha-Methylfecosterol. 4alpha-Methyl-5alpha-ergosta-8,14,24(28)-trien-3beta-ol + NADPH + H+ <=> 4alpha-Methylfecosterol + NADP+ (R07483, EC 1.3.1.70). Catalysed by Delta14-sterol reductase: MPER_02838, MPER_08494.
- L-Phenylalanine <=> trans-Cinnamate. L-Phenylalanine <=> trans-Cinnamate + Ammonia (R00697, EC 4.3.1.24). Catalysed by phenylalanine ammonia-lyase: MPER_03924.
- 4-Coumarate <=> p-Coumaroyl-CoA. ATP + 4-Coumarate + CoA <=> AMP + Diphosphate + p-Coumaroyl-CoA (R01616, EC 6.2.1.12). Catalysed by 4-coumarate--CoA ligase: MPER_06556.
- Acetoacetyl-CoA + Acetyl-CoA <=> (S)-3-Hydroxy-3-methylglutaryl-CoA. (S)-3-Hydroxy-3-methylglutaryl-CoA + CoA <=> Acetyl-CoA + H2O + Acetoacetyl-CoA (R01978, EC 2.3.3.10). Catalysed by hydroxymethylglutaryl-CoA synthase: MPER_08619.
- Isopentenyl diphosphate <=> Dimethylallyl diphosphate (R01123, EC 5.3.3.2). Catalysed by isopentenyl-diphosphate Delta-isomerase: MPER_02905.
- (S)-2-Acetolactate <=> 3-Hydroxy-3-methyl-2-oxobutanoic acid (R05071, EC 1.1.1.86). Catalysed by ketol-acid reductoisomerase: MPER_08942, MPER_11469.
- 3-Hydroxy-3-methyl-2-oxobutanoic acid <=> (R)-2,3-Dihydroxy-3-methylbutanoate. (R)-2,3-Dihydroxy-3-methylbutanoate + NADP+ <=> 3-Hydroxy-3-methyl-2-oxobutanoic acid + NADPH + H+ (R04440, EC 1.1.1.86). Catalysed by ketol-acid reductoisomerase: MPER_08942, MPER_11469.
- (S)-2-Aceto-2-hydroxybutanoate <=> (R)-3-Hydroxy-3-methyl-2-oxopentanoate (R05069, EC 1.1.1.86). Catalysed by ketol-acid reductoisomerase: MPER_08942, MPER_11469.
- (R)-3-Hydroxy-3-methyl-2-oxopentanoate <=> (R)-2,3-Dihydroxy-3-methylpentanoate. (R)-2,3-Dihydroxy-3-methylpentanoate + NADP+ <=> (R)-3-Hydroxy-3-methyl-2-oxopentanoate + NADPH + H+ (R05068, EC 1.1.1.86). Catalysed by ketol-acid reductoisomerase: MPER_08942, MPER_11469.
- 5-Phospho-alpha-D-ribose 1-diphosphate <=> 1-(5-Phospho-D-ribosyl)-ATP. 1-(5-Phospho-D-ribosyl)-ATP + Diphosphate <=> ATP + 5-Phospho-alpha-D-ribose 1-diphosphate (R01071, EC 2.4.2.17). Catalysed by ATP phosphoribosyltransferase: MPER_06262.
- N-(5'-Phospho-D-1'-ribulosylformimino)-5-amino-1-(5''-phospho-D-ribosyl)-4-imidazolecarboxamide <=> D-erythro-1-(Imidazol-4-yl)glycerol 3-phosphate. N-(5'-Phospho-D-1'-ribulosylformimino)-5-amino-1-(5''-phospho-D-ribosyl)-4-imidazolecarboxamide + L-Glutamine <=> D-erythro-1-(Imidazol-4-yl)glycerol 3-phosphate + 1-(5'-Phosphoribosyl)-5-amino-4-imidazolecarboxamide + L-Glutamate (R04558, EC 4.3.2.10). Catalysed by imidazole glycerol-phosphate synthase: MPER_08139.
- D-erythro-1-(Imidazol-4-yl)glycerol 3-phosphate <=> 3-(Imidazol-4-yl)-2-oxopropyl phosphate. D-erythro-1-(Imidazol-4-yl)glycerol 3-phosphate <=> 3-(Imidazol-4-yl)-2-oxopropyl phosphate + H2O (R03457, EC 4.2.1.19). Catalysed by imidazoleglycerol-phosphate dehydratase: MPER_04616.
- 3-(Imidazol-4-yl)-2-oxopropyl phosphate <=> L-Histidinol phosphate. L-Histidinol phosphate + 2-Oxoglutarate <=> 3-(Imidazol-4-yl)-2-oxopropyl phosphate + L-Glutamate (R03243, EC 2.6.1.9). Catalysed by histidinol-phosphate aminotransferase: MPER_12613.
- Hydrogen peroxide <=> Oxygen. 2 Hydrogen peroxide <=> Oxygen + 2 H2O (R00009, EC 1.11.1.6). Catalysed by catalase: MPER_05026.
- Glycine <=> L-Serine. 5,10-Methylenetetrahydrofolate + Glycine + H2O <=> Tetrahydrofolate + L-Serine (R00945, EC 2.1.2.1). Catalysed by glycine hydroxymethyltransferase: MPER_10337.
- Hydroxypyruvate <=> D-Glycerate. D-Glycerate + NAD+ <=> Hydroxypyruvate + NADH + H+ (R01388, EC 1.1.1.26, 1.1.1.81). Catalysed by glyoxylate reductase: MPER_06772; glyoxylate/hydroxypyruvate reductase: MPER_12278.
- Hydroxypyruvate <=> D-Glycerate. D-Glycerate + NADP+ <=> Hydroxypyruvate + NADPH + H+ (R01392, EC 1.1.1.79, 1.1.1.81). Catalysed by glyoxylate/hydroxypyruvate reductase: MPER_12278.
- D-Glycerate <=> 3-Phospho-D-glycerate. ATP + D-Glycerate <=> ADP + 3-Phospho-D-glycerate (R01514, EC 2.7.1.31). Catalysed by D-glycerate 3-kinase: MPER_11045.
- Glycine <=> Ammonia. Glycine + Tetrahydrofolate + NAD+ <=> 5,10-Methylenetetrahydrofolate + Ammonia + CO2 + NADH + H+ (R01221, EC 1.4.1.27). Catalysed by glycine cleavage system P protein (glycine dehydrogenase): MPER_11052; dihydrolipoyl dehydrogenase: MPER_13026; glycine cleavage system T protein (aminomethyltransferase): MPER_08263.
- 5-Amino-6-(1-D-ribitylamino)uracil + L-3,4-Dihydroxybutan-2-one 4-phosphate <=> 6,7-Dimethyl-8-(D-ribityl)lumazine. 5-Amino-6-(1-D-ribitylamino)uracil + L-3,4-Dihydroxybutan-2-one 4-phosphate <=> 6,7-Dimethyl-8-(D-ribityl)lumazine + 2 H2O + Orthophosphate (R04457, EC 2.5.1.78). Catalysed by 6,7-dimethyl-8-ribityllumazine synthase: MPER_06222.
- 6,7-Dimethyl-8-(D-ribityl)lumazine <=> Riboflavin. 2 6,7-Dimethyl-8-(D-ribityl)lumazine <=> Riboflavin + 5-Amino-6-(1-D-ribitylamino)uracil (R00066, EC 2.5.1.9). Catalysed by riboflavin synthase: MPER_06130.
- Riboflavin <=> FMN. ATP + Riboflavin <=> ADP + FMN (R00549, EC 2.7.1.26). Catalysed by riboflavin kinase: MPER_09259.
- 4-Hydroxybenzoate + all-trans-Polyprenyl diphosphate <=> 4-Hydroxy-3-polyprenylbenzoate. all-trans-Polyprenyl diphosphate + 4-Hydroxybenzoate <=> 4-Hydroxy-3-polyprenylbenzoate + Diphosphate (R05000, EC 2.5.1.39). Catalysed by 4-hydroxybenzoate polyprenyltransferase: MPER_03350.
- 2-Methoxy-6-all-trans-polyprenyl-1,4-benzoquinol <=> 5-Methoxy-2-methyl-3-(all-trans-polyprenyl)benzene-1,4-diol. S-Adenosyl-L-methionine + 2-Methoxy-6-all-trans-polyprenyl-1,4-benzoquinol <=> S-Adenosyl-L-homocysteine + 5-Methoxy-2-methyl-3-(all-trans-polyprenyl)benzene-1,4-diol (R09737, EC 2.1.1.201). Catalysed by 2-methoxy-6-polyprenyl-1,4-benzoquinol methylase: MPER_01520.
- D-Mannose 1-phosphate <=> GDP-mannose. GTP + D-Mannose 1-phosphate <=> Diphosphate + GDP-mannose (R00885, EC 2.7.7.13). Catalysed by mannose-1-phosphate guanylyltransferase: MPER_01495.
- L-Methionine <=> S-Adenosyl-L-methionine. Orthophosphate + Diphosphate + S-Adenosyl-L-methionine <=> ATP + L-Methionine + H2O (R00177, EC 2.5.1.6). Catalysed by S-adenosylmethionine synthetase: MPER_06682.
- L-Aspartate <=> 4-Phospho-L-aspartate. ATP + L-Aspartate <=> ADP + 4-Phospho-L-aspartate (R00480, EC 2.7.2.4). Catalysed by aspartate kinase: MPER_09043.
- 4-Phospho-L-aspartate <=> L-Aspartate 4-semialdehyde. L-Aspartate 4-semialdehyde + Orthophosphate + NADP+ <=> 4-Phospho-L-aspartate + NADPH + H+ (R02291, EC 1.2.1.11). Catalysed by aspartate-semialdehyde dehydrogenase: MPER_10229.
- 5-O-(1-Carboxyvinyl)-3-phosphoshikimate <=> Chorismate. 5-O-(1-Carboxyvinyl)-3-phosphoshikimate <=> Chorismate + Orthophosphate (R01714, EC 4.2.3.5). Catalysed by chorismate synthase: MPER_05874.
- L-Tryptophan <=> Tryptamine. L-Tryptophan <=> Tryptamine + CO2 (R00685, EC 4.1.1.105, 4.1.1.28). Catalysed by aromatic-L-amino-acid/L-tryptophan decarboxylase: MPER_08945.
- Acetyl-CoA + Oxaloacetate <=> Citrate. Citrate + CoA <=> Acetyl-CoA + H2O + Oxaloacetate (R00351, EC 2.3.3.1). Catalysed by citrate synthase: MPER_09164, MPER_10645, MPER_12998.
- (S)-Malate <=> Oxaloacetate. (S)-Malate + NAD+ <=> Oxaloacetate + NADH + H+ (R00342, EC 1.1.1.37). Catalysed by malate dehydrogenase: MPER_04599, MPER_07111.
- Amylose <=> Starch (R02110, EC 2.4.1.18). Catalysed by 1,4-alpha-glucan branching enzyme: MPER_00686.
- Anthranilate <=> N-(5-Phospho-D-ribosyl)anthranilate. N-(5-Phospho-D-ribosyl)anthranilate + Diphosphate <=> Anthranilate + 5-Phospho-alpha-D-ribose 1-diphosphate (R01073, EC 2.4.2.18). Catalysed by anthranilate phosphoribosyltransferase: MPER_12928.
- Torulene <=> 4'-Apo-beta,psi-caroten-4'-al. Torulene + Oxygen <=> 4'-Apo-beta,psi-caroten-4'-al + 3-Methyl-2-butenal (R09782, EC 1.13.11.59). Catalysed by torulene dioxygenase: MPER_10489, MPER_10728.
- Chorismate <=> Prephenate (R01715, EC 5.4.99.5). Catalysed by chorismate mutase: MPER_08216.
- Phenylpyruvate <=> L-Phenylalanine. L-Phenylalanine + 2-Oxoglutarate <=> Phenylpyruvate + L-Glutamate (R00694, EC 2.6.1.9). Catalysed by histidinol-phosphate aminotransferase: MPER_12613.
- O-Acetyl-L-serine + Hydrogen sulfide <=> L-Cysteine. O-Acetyl-L-serine + Hydrogen sulfide <=> L-Cysteine + Acetate (R00897, EC 2.5.1.47). Catalysed by cysteine synthase: MPER_08363; O-acetylhomoserine/O-acetylserine sulfhydrylase: MPER_14021.
- trans,trans-Farnesyl diphosphate <=> ditrans,polycis-Polyprenyl diphosphate. trans,trans-Farnesyl diphosphate + n Isopentenyl diphosphate <=> ditrans,polycis-Polyprenyl diphosphate + n Diphosphate (R05556, EC 2.5.1.87). Catalysed by ditrans,polycis-polyprenyl diphosphate synthase: MPER_10182.
- trans,trans-Farnesyl diphosphate <=> (+)-Germacrene A. trans,trans-Farnesyl diphosphate <=> (+)-Germacrene A + Diphosphate (R07649, EC 4.2.3.23). Catalysed by alpha-muurolene/germacrene-A/gamma-muurolene/(+)-delta-cadinol synthase: MPER_06109.
- trans,trans-Farnesyl diphosphate <=> all-trans-Hexaprenyl diphosphate. trans,trans-Farnesyl diphosphate + 3 Isopentenyl diphosphate <=> all-trans-Hexaprenyl diphosphate + 3 Diphosphate (R09245, EC 2.5.1.83). Catalysed by hexaprenyl diphosphate synthase: MPER_08383.
- trans,trans-Farnesyl diphosphate <=> S-Farnesyl protein. trans,trans-Farnesyl diphosphate + Protein-cysteine <=> S-Farnesyl protein + Diphosphate (R09844, EC 2.5.1.58). Catalysed by protein farnesyltransferase subunit beta: MPER_08954.
- Lanosterol <=> 4,4-Dimethyl-5alpha-cholesta-8,14,24-trien-3beta-ol. Lanosterol + 6 Reduced ferredoxin + 6 H+ + 3 Oxygen <=> 4,4-Dimethyl-5alpha-cholesta-8,14,24-trien-3beta-ol + Formate + 6 Oxidized ferredoxin + 4 H2O (R12323, EC 1.14.15.36). Catalysed by sterol 14alpha-demethylase: MPER_03805.
- Acetyl-CoA + Oxaloacetate <=> Citrate. ATP + Citrate + CoA <=> ADP + Orthophosphate + Acetyl-CoA + Oxaloacetate (R00352, EC 2.3.3.8). Catalysed by ATP citrate (pro-S)-lyase: MPER_01718.
- Acetaldehyde <=> Acetate. Acetaldehyde + NAD+ + H2O <=> Acetate + NADH + H+ (R00710, EC 1.2.1.3). Catalysed by aldehyde dehydrogenase (NAD+): MPER_03163, MPER_07904, MPER_11178; aldehyde dehydrogenase family 7 member A1: MPER_07485.
- Acetate <=> Acetyl-CoA. ATP + Acetate + CoA <=> AMP + Diphosphate + Acetyl-CoA (R00235, EC 6.2.1.1). Catalysed by acetyl-CoA synthetase: MPER_12207.
- cis-beta-D-Glucosyl-2-hydroxycinnamate <=> cis-2-Hydroxycinnamate. cis-beta-D-Glucosyl-2-hydroxycinnamate + H2O <=> cis-2-Hydroxycinnamate + D-Glucose (R04998, EC 3.2.1.21). Catalysed by beta-glucosidase: MPER_05195; beta-glucosidase: MPER_05155, MPER_07122, MPER_08002.
- trans-Cinnamate <=> Cinnamoyl-CoA. ATP + trans-Cinnamate + CoA <=> AMP + Diphosphate + Cinnamoyl-CoA (R02255, EC 6.2.1.12). Catalysed by 4-coumarate--CoA ligase: MPER_06556.
- Malonyl-CoA <=> Dodecanoyl-[acyl-carrier protein]. Malonyl-CoA + Acetyl-CoA <=> Dodecanoyl-[acyl-carrier protein] (R11671). Catalysed by 3-oxoacyl-[acyl-carrier protein] reductase: MPER_03218.
- 4-Hydroxybenzoate + all-trans-Nonaprenyl diphosphate <=> 3-Nonaprenyl-4-hydroxybenzoate. all-trans-Nonaprenyl diphosphate + 4-Hydroxybenzoate <=> Diphosphate + 3-Nonaprenyl-4-hydroxybenzoate (R07273, EC 2.5.1.39). Catalysed by 4-hydroxybenzoate polyprenyltransferase: MPER_03350.
- Pyruvate <=> Acetyl-CoA. Pyruvate + CoA + NAD+ <=> Acetyl-CoA + CO2 + NADH + H+ (R00209, EC 1.2.1.104). Catalysed by pyruvate dehydrogenase E1 component subunit beta: MPER_10134; dihydrolipoyl dehydrogenase: MPER_13026; pyruvate dehydrogenase E2 component (dihydrolipoyllysine-residue acetyltransferase): MPER_12660.
- Caffeate <=> Caffeoyl-CoA. ATP + Caffeate + CoA <=> AMP + Diphosphate + Caffeoyl-CoA (R01943, EC 6.2.1.12). Catalysed by 4-coumarate--CoA ligase: MPER_06556.
- Ferulate <=> Feruloyl-CoA. ATP + Ferulate + CoA <=> AMP + Diphosphate + Feruloyl-CoA (R02194, EC 6.2.1.12). Catalysed by 4-coumarate--CoA ligase: MPER_06556.
- Sinapate <=> Sinapoyl-CoA. ATP + Sinapate + CoA <=> AMP + Diphosphate + Sinapoyl-CoA (R02221, EC 6.2.1.12). Catalysed by 4-coumarate--CoA ligase: MPER_06556.
- 5-Hydroxyferulic acid <=> 5-Hydroxyferuloyl-CoA. 5-Hydroxyferulic acid + CoA + ATP <=> 5-Hydroxyferuloyl-CoA + AMP + Diphosphate (R06583, EC 6.2.1.12). Catalysed by 4-coumarate--CoA ligase: MPER_06556.
- 3,4-Dihydroxy-L-phenylalanine <=> Dopamine. 3,4-Dihydroxy-L-phenylalanine <=> Dopamine + CO2 (R02080, EC 4.1.1.28). Catalysed by aromatic-L-amino-acid/L-tryptophan decarboxylase: MPER_08945.
- Dopamine <=> 3,4-Dihydroxyphenylacetaldehyde. Dopamine + H2O + Oxygen <=> 3,4-Dihydroxyphenylacetaldehyde + Ammonia + Hydrogen peroxide (R04300, EC 1.4.3.21). Catalysed by primary-amine oxidase: MPER_07393.
- L-Tyrosine <=> 3,4-Dihydroxy-L-phenylalanine. L-Tyrosine + Oxygen <=> 3,4-Dihydroxy-L-phenylalanine + H2O (R00731, EC 1.14.18.1). Catalysed by tyrosinase: MPER_00316, MPER_06625, MPER_10173, MPER_11172.

Name of this pathway: Biosynthesis of secondary metabolites - Moniliophthora perniciosa
KEGG pathway mpr01110
Class: Organism
